One subsystem of 2702.336 (emmamglass/bacterialvaginosis_interactions), a genome-scale metabolic model of Gardnerella vaginalis: 3 reactions and 4 genes.
The model file names no subsystems; reactions are grouped by the subsystem or pathway that their identifiers have in BiGG, VMH, KEGG or MetaCyc, so a group may be only a fragment of its pathway.
Gene identifiers with a prefix, such as gva:HMPREF0424_1100, appear to be sequence matches in KEGG and can belong to other species.

1. UDP-N-acetylmuramate:L-alanine ligase (ADP-forming), EC 6.3.2.8
   L-Alanine + UDP-MurNAc + ATP -> UDP-N-acetylmuramoyl-L-alanine + ADP + Phosphate + H+  (cytosol)
   Genes: gva:HMPREF0424_1100

2. UDP-N-acetylmuramoyl-L-alanine:D-glutamate ligase(ADP-forming), EC 6.3.2.9
   D-Glutamate + UDP-N-acetylmuramoyl-L-alanine + ATP -> UDP-N-acetylmuramoyl-L-alanyl-D-glutamate + ADP + Phosphate + H+  (cytosol)
   Genes: rbh:B4966_12625 or gva:HMPREF0424_1103

3. Glutamate Racemase, EC 5.1.1.3
   L-Glutamate <-> D-Glutamate  (cytosol)
   Genes: gva:HMPREF0424_0440

Genes: gva:HMPREF0424_1100, rbh:B4966_12625, gva:HMPREF0424_1103, gva:HMPREF0424_0440

Subsystem: D-Glutamine and D-glutamate metabolism